Squalene and cholesterol synthesis in Escherichia coli NCCP15658
Subsystem of AGORA2 Escherichia coli NCCP15658, a genome-scale metabolic model of Escherichia coli NCCP15658, version 2.01. It holds 4 reactions and 7 genes.

- (R)-5-Diphosphomevalonate + ATP -> ADP + CO2 + Isopentenyl diphosphate + phosphate in the cytosol. Diphosphomevalonate Decarboxylase, Cytosol, encoded by WP_000137640.1.
- Isopentenyl diphosphate <-> Dimethylallyl diphosphate in the cytosol. Isopentenyl-Diphosphate D-Isomerase (EC 5.3.3.2), encoded by WAI_RS0118455 or WP_001192814.1.
- Farnesyl diphosphate <-> alpha-Farnesene + Diphosphate in the cytosol. (2E,6E)-farnesyl-diphosphate diphosphate-lyase(alpha-farnesene-forming), encoded by WAI_RS0115525 or WP_001297933.1.
- ATP + (R)-mevalonate -> (R)-5-phosphonatomevalonate(3-) + ADP + H+ in the cytosol. Mevalonate Kinase (ATP) Cytosol, encoded by WAI_RS0115730 or WP_001219315.1.